Nitrogen metabolism - Corynebacterium ulcerans 210932
KEGG pathway cun00910
Organism: Corynebacterium ulcerans 210932 (Prokaryotes > Bacteria > Actinomycetota > Corynebacterium)
Derived from the reference map by orthology, which does not show that the pathway is active here.
Class: Metabolism > Energy metabolism

[Reactions]
- Nitrite => Ammonia. Ammonia + 2 H2O + 6 Ferricytochrome c <=> Nitrite + 6 Ferrocytochrome c + 6 H+ (R05712, EC 1.7.2.2). Catalysed by nitrite reductase (cytochrome c-552): nrfA (Cul210932_2053); cytochrome c nitrite reductase small subunit: nrfC (Cul210932_2054).
- Ammonia => L-Glutamine. ATP + L-Glutamate + Ammonia <=> ADP + Orthophosphate + L-Glutamine (R00253, EC 6.3.1.2). Catalysed by glutamine synthetase: glnA1 (Cul210932_1639), glnA2 (Cul210932_1654).
- L-Glutamate <=> Ammonia. L-Glutamate + NADP+ + H2O <=> 2-Oxoglutarate + Ammonia + NADPH + H+ (R00248, EC 1.4.1.4). Catalysed by glutamate dehydrogenase (NADP+): gdh (Cul210932_1529).
- CO2 => HCO3-. HCO3- + H+ <=> CO2 + H2O (R10092, EC 4.2.1.1). Catalysed by carbonic anhydrase: bca (Cul210932_1966), cynT (Cul210932_0654).
- 2-Nitropropane => Nitrite. Ethylnitronate + Oxygen + Reduced FMN <=> Acetaldehyde + Nitrite + FMN + H2O (R00025, EC 1.13.12.16). Catalysed by nitronate monooxygenase: yrpB (Cul210932_0780).
